160490.10 (emmamglass/PATHGENN): Glycolysis / Gluconeogenesis
Organism: Streptococcus pyogenes M1 GAS
26 reactions and 32 genes.
The model file names no subsystems; reactions are grouped by the subsystem or pathway that their identifiers have in BiGG, VMH, KEGG or MetaCyc, so a group may be only a fragment of its pathway.
Identifiers like std:SPPN_10495 are KEGG genes, often of other species, which seem to stand in for this genome's matching genes.

1. ALCOHOL-DEHYDROG-RXN (rxn38034_c), EC 1.1.1.1, 1.1.1.71
   Ethanol + NAD <-> Acetaldehyde + NADH + H+  (cytosol)
   Genes: std:SPPN_10495 or spy:SPy_0044 or spz:M5005_Spy0039

2. ATP:alpha-D-glucose 6-phosphotransferase (rxn38359_c), EC 2.7.1.1, 2.7.1.2
   ALPHA-D-GLUCOSE + ATP <-> 6-O-phosphonato-alpha-D-glucopyranose + ADP + H+  (cytosol)
   Genes: fmo:C4N19_01680 or pnr:AT302_01195 or ljo:LJ_0195 or myl:C3E77_01360 or spy:SPy_1529

3. RXN-6182 (rxn38399_c), EC 5.3.1.9
   6-O-phosphonato-alpha-D-glucopyranose <-> 6-O-phosphonato-beta-D-fructofuranose  (cytosol)
   Genes: eri:EEI45_01100 or spy:SPy_0215

4. 6-phosphofructokinase (rxn38004_c), EC 2.7.1.11
   ATP + 6-O-phosphonato-beta-D-fructofuranose <-> ADP + H+ + 1,6-di-O-phosphonato-beta-D-fructofuranose  (cytosol)
   Genes: spy:SPy_1283

5. 1,6-Diphosphofructose aldolase (rxn38097_c), EC 4.1.2.13
   1,6-di-O-phosphonato-beta-D-fructofuranose <-> Glycerone-phosphate + Glyceraldehyde3-phosphate  (cytosol)
   Genes: spy:SPy_1889

6. Triosephosphate Isomerase (rxn33035_c), EC 5.3.1.1
   Glyceraldehyde3-phosphate <-> Glycerone-phosphate  (cytosol)
   Genes: spy:SPy_0613

7. D-glyceraldehyde 3-phosphate:NADP+ oxidoreductase (rxn00779_c), EC 1.2.1.9
   H2O + NADP + Glyceraldehyde3-phosphate <-> 3-Phosphoglycerate + NADPH + 2 H+  (cytosol)
   Genes: spy:SPy_1371

8. 3-PGK (rxn38257_c), EC 2.7.2.3
   ATP + 3-Phosphoglycerate <-> 1,3-Bisphospho-D-glycerate + ADP  (cytosol)
   Genes: dsd:GD606_04755 or spy:SPy_1881

9. 3-phosphoglyceraldehyde dehydrogenase (rxn38113_c), EC 1.2.1.12, 1.2.1.59
   NAD + Phosphate + Glyceraldehyde3-phosphate <-> NADH + H+ + 1,3-Bisphospho-D-glycerate  (cytosol)
   Genes: spy:SPy_0274

10. 2-Phospho-D-glycerate 2,3-phosphomutase (rxn35234_c), EC 5.4.2.1, 5.4.2.11, 5.4.2.12
   3-Phosphoglycerate <-> 2-Phospho-D-glycerate  (cytosol)
   Genes: spy:SPy_1429

11. 14-3-2-protein (rxn37953_c), EC 4.2.1.11
   2-Phospho-D-glycerate <-> H2O + Phosphoenolpyruvate  (cytosol)
   Genes: spy:SPy_0731

12. ATP:pyruvate 2-O-phosphotransferase (rxn35242_c), EC 2.7.1.40
   ADP + Phosphoenolpyruvate + H+ <-> ATP + Pyruvate  (cytosol)
   Genes: spy:SPy_1282

13. (S)-Lactate:NAD+ oxidoreductase (rxn34240_c), EC 1.1.1.27
   L-Lactate + NAD <-> NADH + Pyruvate + H+  (cytosol)
   Genes: spy:SPy_1151

14. pyruvate dehydrogenase E1 component alpha subunit (rxn31361_c), EC 1.2.4.1, 2.2.1.6, 4.1.1.1
   Pyruvate + TPP + H+ -> 2-Hydroxyethyl-ThPP + CO2  (cytosol)
   Genes: spy:SPy_1026 or spz:M5005_Spy0752

15. 2-(alpha-Hydroxyethyl)thiamine diphosphate:lipoamide (rxn34254_c), EC 1.2.4.1
   Lipoamide + 2-Hydroxyethyl-ThPP <-> TPP + S-Acetyldihydrolipoamide  (cytosol)
   Genes: spy:SPy_1026 or spz:M5005_Spy0752

16. DIHYDLIPACETRANS-RXN (rxn38077_c), EC 2.3.1.12
   Acetyl-CoA + Dihydrolipoamide <-> S-Acetyldihydrolipoamide + CoA  (cytosol)
   Genes: spy:SPy_1029

17. Phosphoglucomutase (rxn33867_c), EC 5.4.2.2, 5.4.2.5
   Glucose-1-phosphate <-> D-glucose-6-phosphate  (cytosol)
   Genes: spy:SPy_1224 or salx:SALLE_v1c03860

18. Glucose-6-Phosphate Isomerase (rxn34220_c), EC 5.1.3.15, 5.3.1.9
   D-glucose-6-phosphate <-> beta-D-Glucose 6-phosphate  (cytosol)
   Genes: eri:EEI45_01100 or spy:SPy_0215

19. Glucokinase (rxn33404_c), EC 2.7.1.1, 2.7.1.2
   beta-D-Glucose + ATP <-> beta-D-Glucose 6-phosphate + ADP + H+  (cytosol)
   Genes: fmo:C4N19_01680 or pnr:AT302_01195 or ljo:LJ_0195 or myl:C3E77_01360 or spy:SPy_1529

20. Glucose-6-Phosphate Isomerase (rxn33486_c), EC 5.3.1.9
   beta-D-Glucose 6-phosphate <-> D-fructose-6-phosphate  (cytosol)
   Genes: eri:EEI45_01100 or spy:SPy_0215

21. Salicin 6-phosphate glucohydrolase (rxn03482_c), EC 3.2.1.86
   Salicin-6P + H2O <-> Saligenin + beta-D-Glucose 6-phosphate  (cytosol)
   Genes: spy:SPy_0574 or spy:SPy_1328 or sof:NCTC11214_02786

22. Arbutin 6-phosphate glucohydrolase (rxn03481_c), EC 3.2.1.86
   Arbutin-6P + H2O <-> Quinol + beta-D-Glucose 6-phosphate  (cytosol)
   Genes: spy:SPy_0574 or spy:SPy_1328 or sof:NCTC11214_02786

23. Enzyme N6-(Dihydrolipoyl)Lysine:Nad+ Oxidoreductase; Dihydrolipoyl Dehydrogenase (rxn31329_c), EC 1.8.1.4
   Dihydrolipoamide-E + NAD <-> Enzyme N6-(lipoyl)lysine + NADH + H+  (cytosol)
   Genes: spy:SPy_1031

24. Aldose 1-epimerase (rxn34185_c), EC 5.1.3.3
   D-Glucose <-> beta-D-Glucose  (cytosol)
   Genes: ssv:SSU98_0443

25. Protein-N(pai)-phosphohistidine:sugar N(pai)-phosphotransferase (rxn06860_c), EC 2.7.1.69
   Ursin + Protein N-pros-phosphohistidine <-> Arbutin-6P + Protein histidine  (cytosol)
   Genes: slq:M495_02255

26. Protein-N(pai)-phosphohistidine:sugar N(pai)-phosphotransferase (rxn06678_c), EC 2.7.1.69
   Salicin + Protein N-pros-phosphohistidine <-> Salicin-6P + Protein histidine  (cytosol)
   Genes: slq:M495_02255